# Sulfur metabolism - Rhodovulum sp. MB263
KEGG pathway rhm00920
Organism: Rhodovulum sp. MB263 (Prokaryotes > Bacteria > Alphaproteobacteria > Rhodovulum)
Projected from a reference pathway through KEGG orthologs, so not all of it need apply to this organism.
Class: Metabolism > Energy metabolism

Cysteine biosynthesis, serine => cysteine (module M00021, complete in this genome)
(1) L-Serine => O-Acetyl-L-serine. L-Serine + Acetyl-CoA <=> O-Acetyl-L-serine + CoA (R00586, EC 2.3.1.30). Catalysed by serine O-acetyltransferase: B5V46_11585.
(2) O-Acetyl-L-serine + Hydrogen sulfide => L-Cysteine. O-Acetyl-L-serine + Hydrogen sulfide <=> L-Cysteine + Acetate (R00897, EC 2.5.1.47). Catalysed by cysteine synthase: B5V46_10625, B5V46_11890.

Assimilatory sulfate reduction, sulfate => H2S (module M00176, partly present)
(1) Sulfate <=> Adenylyl sulfate. ATP + Sulfate <=> Diphosphate + Adenylyl sulfate (R00529, EC 2.7.7.4). Catalysed by sulfate adenylyltransferase: B5V46_03005.
(2) Adenylyl sulfate => 3'-Phosphoadenylyl sulfate. Reaction R00509. No gene is listed for this step.
(3) 3'-Phosphoadenylyl sulfate => Sulfite. Thioredoxin + 3'-Phosphoadenylyl sulfate <=> Thioredoxin disulfide + Sulfite + Adenosine 3',5'-bisphosphate (R02021, EC 1.8.4.8). Catalysed by phosphoadenosine phosphosulfate reductase: B5V46_15300, B5V46_07550.
(4) Sulfite <=> Hydrogen sulfide. Hydrogen sulfide + 3 NADP+ + 3 H2O <=> Sulfite + 3 NADPH + 3 H+ (R00858, EC 1.8.1.2). Catalysed by sulfite reductase (NADPH) flavoprotein alpha-component: B5V46_03655; sulfite reductase (NADPH) hemoprotein beta-component: B5V46_07555.

Dimethylsulfoniopropionate (DMSP) degradation, demethylation pathway, DMSP => methanethiol (module M00990, partly present)
(1) S,S-Dimethyl-beta-propiothetin => 3-(Methylthio)propanoate. Reaction R10333. No gene is listed for this step.
(2) 3-(Methylthio)propanoate => 3-(Methylthio)propanoyl-CoA. ATP + 3-(Methylthio)propanoate + CoA <=> AMP + Diphosphate + 3-(Methylthio)propanoyl-CoA (R10820, EC 6.2.1.44). Catalysed by 3-(methylthio)propionyl---CoA ligase: B5V46_12560.
(3) 3-(Methylthio)propanoyl-CoA => 3-(Methylthio)acryloyl-CoA. 3-(Methylthio)propanoyl-CoA + Acceptor <=> 3-(Methylthio)acryloyl-CoA + Reduced acceptor (R11130, EC 1.3.99.41). Catalysed by 3-(methylsulfanyl)propanoyl-CoA dehydrogenase: B5V46_12535, B5V46_12070.
(4) 3-(Methylthio)acryloyl-CoA => Methanethiol + Acetaldehyde. Reaction R10936. No gene is listed for this step.

Further reactions
  Thiosulfate => Sulfate. Thiosulfate + 5 H2O + 8 Ferricytochrome c <=> 2 Sulfate + 8 Ferrocytochrome c + 10 H+ (R10151). Catalysed by L-cysteine S-thiosulfotransferase: B5V46_11245; L-cysteine S-thiosulfotransferase: B5V46_11260; S-sulfosulfanyl-L-cysteine sulfohydrolase: B5V46_11240; sulfane dehydrogenase subunit SoxC: B5V46_11235; sulfur-oxidizing protein SoxY: B5V46_11255; sulfur-oxidizing protein SoxZ: B5V46_11250; S-disulfanyl-L-cysteine oxidoreductase SoxD: B5V46_11230.
  Hydrogen sulfide => Sulfur. Hydrogen sulfide + 2 Ferricytochrome c <=> Sulfur + 2 Ferrocytochrome c + 2 H+ (R09499, EC 1.8.2.3). Catalysed by sulfide dehydrogenase [flavocytochrome c] flavoprotein chain: B5V46_11220.
  3'-Phosphoadenylyl sulfate => Adenylyl sulfate. 3'-Phosphoadenylyl sulfate + H2O <=> Adenylyl sulfate + Orthophosphate (R00508, EC 3.1.3.7). Catalysed by 3'(2'), 5'-bisphosphate nucleotidase: B5V46_00655.
  O-Succinyl-L-homoserine + Hydrogen sulfide => Succinate + L-Homocysteine. O-Succinyl-L-homoserine + Hydrogen sulfide <=> L-Homocysteine + Succinate (R01288, EC 2.5.1.-). Catalysed by O-succinylhomoserine sulfhydrylase: B5V46_03985.
  Thiosulfate => Sulfite. Thiosulfate + Cyanide ion <=> Sulfite + Thiocyanate (R01931, EC 2.8.1.1). Catalysed by thiosulfate/3-mercaptopyruvate sulfurtransferase: B5V46_07120, B5V46_01165.
  L-Homoserine => O-Succinyl-L-homoserine. Succinyl-CoA + L-Homoserine <=> CoA + O-Succinyl-L-homoserine (R01777, EC 2.3.1.46). Catalysed by homoserine O-succinyltransferase/O-acetyltransferase: B5V46_09745.

Other genes on the map
  B5V46_14505: sulfate transporter subunit [K23163]
  B5V46_14510: sulfate ABC transporter permease subunit CysT [K02046]
  B5V46_14515: sulfate ABC transporter permease subunit CysW [K02047]
  B5V46_14520: sulfate ABC transporter ATP-binding protein [K02045; EC 7.3.2.3]

Modules complete in this genome
  Cysteine biosynthesis, serine => cysteine (M00021)
  Sulfur oxidation, SOX system, thiosulfate => sulfate (M00595)
